Squalene and cholesterol synthesis in Streptococcus mutans G123
Subsystem of AGORA2 Streptococcus mutans G123, a genome-scale metabolic model of Streptococcus mutans G123, version 2.01. It holds 7 reactions and 14 genes.

reaction | equation | compartment | EC | gene rule | PMID
(2E,6E)-farnesyl-diphosphate diphosphate-lyase(alpha-farnesene-forming) | Farnesyl diphosphate <=> alpha-Farnesene + Diphosphate | cytosol | - | SMU61_RS03420 or WP_002277562.1 | -
Hydroxymethylglutaryl CoA reductase (ir) | 2 proton + Hydroxymethylglutaryl-CoA + 2 Nicotinamide adenine dinucleotide - reduced => Coenzyme A + (R)-mevalonate + 2 Nicotinamide adenine dinucleotide | cytosol | 1.1.1.88 | SMU61_RS06070 | -
Mevalonate Kinase (ATP) Cytosol | ATP + (R)-mevalonate => (R)-5-phosphonatomevalonate(3-) + ADP + proton | cytosol | - | (WP_002265109.1 or SMU61_RS01400) or (WP_002268412.1 or SMU61_RS02520) | -
Phosphomevalonate Kinase, Cytosol | (R)-5-phosphonatomevalonate(3-) + ATP => (R)-5-Diphosphomevalonate + ADP | cytosol | - | SMU61_RS00395 or WP_002283361.1 | -
Diphosphomevalonate Decarboxylase, Cytosol | (R)-5-Diphosphomevalonate + ATP => ADP + Carbon dioxide + Isopentenyl diphosphate + hydrogenphosphate | cytosol | - | SMU61_RS00390 or WP_002277988.1 | -
Isopentenyl-Diphosphate D-Isomerase | Isopentenyl diphosphate <=> Dimethylallyl diphosphate | cytosol | 5.3.3.2 | SMU61_RS00400 | -
Hydroxymethylglutaryl CoA synthase | Coenzyme A + proton + Hydroxymethylglutaryl-CoA <=> Acetoacetyl-CoA + Acetyl-CoA + Water | cytosol | 2.3.3.10 | SMU61_RS06065 or WP_002266471.1 | -

Genes: SMU61_RS00390, WP_002277988.1, SMU61_RS03420, WP_002277562.1, SMU61_RS06070, SMU61_RS06065, WP_002266471.1, SMU61_RS00400, WP_002265109.1, SMU61_RS01400, WP_002268412.1, SMU61_RS02520, SMU61_RS00395, WP_002283361.1